Organism: Homo sapiens
Category: Metabolite Pathway / Metabolic

Description
A triglyceride (TG, triacylglycerol, TAG, or triacylglyceride) is an ester derived from glycerol and three fatty acids. Triglycerides are the main constituents of body fat in humans and other animals, as well as vegetable fat. They are also present in the blood to enable the bidirectional transference of adipose fat and blood glucose from the liver, and are a major component of human skin oils. (Wikipedia) De novo biosynthesis of triglycerides is also known as the phosphatidic acid pathway, and it is mainly associated with the liver and adipose tissue. All membrane-localized enzymes are coloured dark green in the image. First, dihydroxyacetone phosphate (or glycerone phosphate) from glycolysis is used by the cytosolic enzyme glycerol-3-phosphate dehydrogenase [NAD(+)] to synthesize sn-glycerol 3-phosphate. Second, the mitochondrial outer membrane enzyme glycerol-3-phosphate acyltransferase esterifies an acyl-group to the sn-1 position of sn-glycerol 3-phosphate to form 1-acyl-sn-glycerol 3-phosphate (lysophosphatidic acid or LPA). The next three steps are localized to the endoplasmic reticulum membrane. The enzyme 1-acyl-sn-glycerol-3-phosphate acyltransferase converts LPA into phosphatidic acid (1,2-diacyl-sn-glycerol 3-phosphate) by esterifying an acyl-group to the sn-2 position of the glycerol backbone. Next, magnesium-dependent phosphatidate phosphatase catalyzes the conversion of phosphatidic acid into diacylglycerol. Last, the enzyme diacylglycerol O-acyltransferase synthesizes triacylglycerol from diacylglycerol and a fatty acyl-CoA.

Reactions
1. NADH + Dihydroxyacetone phosphate + Hydrogen Ion => NAD + Glycerol 3-phosphate; catalyst: Glycerol-3-phosphate dehydrogenase [NAD(+)], cytoplasmic (GPD1)
2. Linoleoyl-CoA + Glycerol 3-phosphate => Coenzyme A + LPA(18:2(9Z,12Z)/0:0); catalyst: Glycerol-3-phosphate acyltransferase 1, mitochondrial (GPAM)
3. Nervonoyl-CoA + LPA(18:2(9Z,12Z)/0:0) => Coenzyme A + PA(18:2(9Z,12Z)/24:1(15Z)); catalyst: 1-acyl-sn-glycerol-3-phosphate acyltransferase alpha (AGPAT1)
4. Water + PA(18:2(9Z,12Z)/24:1(15Z)) => DG(18:2(9Z,12Z)/24:1(15Z)/0:0) + Phosphate; catalyst: Phosphatidate phosphatase LPIN1 (LPIN1)
5. Arachidonyl-CoA + DG(18:2(9Z,12Z)/24:1(15Z)/0:0) => Coenzyme A + TG(18:2(9Z,12Z)/24:1(15Z)/20:4(5Z,8Z,11Z,14Z)); catalyst: Diacylglycerol O-acyltransferase 1 (DGAT1)

Linked pathways
Glycolysis via Dihydroxyacetone phosphate

Proteins
Glycerol-3-phosphate acyltransferase 1, mitochondrial (GPAM, Q9HCL2); Glycerol-3-phosphate dehydrogenase [NAD(+)], cytoplasmic (GPD1, P21695); 1-acyl-sn-glycerol-3-phosphate acyltransferase alpha (AGPAT1, Q99943); Diacylglycerol O-acyltransferase 1 (DGAT1, O75907); Phosphatidate phosphatase LPIN1 (LPIN1, Q14693)

Metabolites
Arachidonyl-CoA; Coenzyme A; DG(18:2(9Z,12Z)/24:1(15Z)/0:0); Dihydroxyacetone phosphate; Glycerol 3-phosphate; Hydrogen Ion; LPA(18:2(9Z,12Z)/0:0); Linoleoyl-CoA; NAD; NADH; Nervonoyl-CoA; PA(18:2(9Z,12Z)/24:1(15Z)); Phosphate; TG(18:2(9Z,12Z)/24:1(15Z)/20:4(5Z,8Z,11Z,14Z)); Water

References
PMID 18238778, PMID 21873652, PMID 16214399, PMID 8944226, PMID 24549054, PMID 7772607, PMID 14702039, PMID 17974005

Pathway: De Novo Triacylglycerol Biosynthesis TG(18:2(9Z,12Z)/24:1(15Z)/20:4(5Z,8Z,11Z,14Z)) (SMP0024279, PW025154)